YL27 (AGStecher/OMM12-Resource): seleno-amino acid biosynthesis (plants)
Organism: an organism or community that the file does not name
15 reactions and 4 genes.

1. acetyl-CoA:L-serine O-acetyltransferase (rxn00423_c0), EC 2.3.1.30
   Acetyl-CoA + L-Serine → CoA + O-Acetyl-L-serine  (cytosol)
   Genes: QQR08438_1

2. O3-acetyl-L-serine:hydrogen-sulfide 2-amino-2-carboxyethyltransferase (rxn00649_c0), EC 2.5.1.47
   O-Acetyl-L-serine + H2S → Acetate + L-Cysteine  (cytosol)
   Genes: QQR10102_1

3. O3-Acetyl-L-serine acetate-lyase (adding hydrogen sulfide) (rxn02246_c0), EC 2.5.1.47
   O-Acetyl-L-serine + H2S2O3 ⇌ H+ + Acetate + S-sulfocysteine  (cytosol)
   Genes: QQR10102_1

4. cysteine synthase (Selenide) (rxn09886_c0), EC 2.5.1.47
   O-Acetyl-L-serine + Selenide ⇌ H+ + Acetate + L-Selenocysteine  (cytosol)
   Genes: QQR10102_1

5. L-Cysteine hydrogen-sulfide-lyase (deaminating; pyruvate-forming) (rxn00566_c0), EC 4.4.1.1, 4.2.1.15
   H2O + L-Cysteine → Pyruvate + H+ + NH3 + H2S  (cytosol)
   Genes: QQR08309_1

6. L-Cystine L-Cysteine-lyase (deaminating) (rxn01735_c0), EC 4.4.1.1, 4.2.1.15
   H2O + L-Cystine ⇌ Pyruvate + NH3 + Thiocysteine  (cytosol)
   Genes: QQR08309_1

7. O3-Acetyl-L-serine acetate-lyase (adding hydrogen sulfide) (rxn02571_c0), EC 2.5.1.47
   O-Acetyl-L-serine + Selenide → H+ + Acetate + Selenocysteine  (cytosol)
   Genes: QQR10102_1

8. O3-acetyl-L-serine:thiosulfate 2-amino-2-carboxyethyltransferase (reducing, L-cysteine-forming) (rxn05733_c0), EC 2.5.1.49
   O-Acetyl-L-serine + H2S2O3 + trdrd → H+ + Acetate + L-Cysteine + Sulfite + trdox  (cytosol)
   Genes: QQR08309_1 or QQR10102_1

9. Cystathionine L-homocysteine-lyase (deaminating) (rxn00950_c0), EC 4.4.1.13, 4.4.1.6, 4.4.1.8
   H2O + Cystathionine → Pyruvate + NH3 + Homocysteine  (cytosol)
   Genes: QQR08309_1

10. 5-Methyltetrahydropteroyltri-L-glutamate:L-homocysteine S-methyltransferase (rxn03052_c0), EC 2.1.1.14
   Homocysteine + 5-Methyltetrahydropteroyltri-L-glutamate → L-Methionine + Tetrahydropteroyltri-L-glutamate  (cytosol)

11. 5-methyltetrahydropteroyltri-L-glutamate:L-selenohomocysteine Se-methyltransferase (rxn16206_c0), EC 2.1.1.13
   5-Methyltetrahydropteroyltri-L-glutamate + Selenohomocysteine ⇌ Tetrahydropteroyltri-L-glutamate + Selenomethionine  (cytosol)
   Genes: QQR10474_1

12. Selenocystathionine L-homocysteine-lyase (deaminating) (rxn03379_c0), EC 4.4.1.13, 4.4.1.6, 4.4.1.8
   H2O + Selenocystathionine → Pyruvate + NH3 + Selenohomocysteine  (cytosol)
   Genes: QQR08309_1

13. S-Alkyl-L-cysteine alkylthiol-lyase (deaminating) (rxn06282_c0), EC 4.4.1.13, 4.4.1.6, 4.4.1.8
   H+ + H2O + S-Alkyl-L-cysteine → Pyruvate + NH3 + Alkyl thiol  (cytosol)
   Genes: QQR08309_1

14. RS-CH2-CH(NH3+)COO- thiol-lyase (deaminating) (rxn06404_c0), EC 4.4.1.13, 4.4.1.6, 4.4.1.8
   H+ + H2O + S-Aryl-L-cysteine → Pyruvate + NH3 + RSH  (cytosol)
   Genes: QQR08309_1

15. L-cystathionine L-homocysteine-lyase (deaminating; pyruvate-forming) (rxn15166_c0), EC 4.4.1.13, 4.4.1.6, 4.4.1.8
   H2O + (2R)-2-azaniumyl-4-{[(2R)-2-azaniumyl-2-carboxylatoethyl]sulfanyl}butanoate → Pyruvate + NH3 + Homocysteine  (cytosol)
   Genes: QQR08309_1

Genes: QQR08438_1, QQR08309_1, QQR10102_1, QQR10474_1